Path2Models BMID000000141211: Glycerolipid metabolism
Organism: Staphylococcus lugdunensis (strain HKU09-01)
13 reactions and 20 genes.
The model assigns no subsystems; reactions are grouped by the KEGG pathway of their KEGG reaction, so a group may be only a fragment of its pathway. Arrows are two-way because the pipeline did not curate directions.

reaction | equation | compartment | EC | gene rule | PMID
ATP:(R)-glycerate 3-phosphotransferase | H(+) + 3-phospho-D-glycerate + ADP <-> D-glycerate + ATP | intracellular | 2.7.1.31 | SLGD_00574 or SLGD_02087 or MetaCyc_GHG4_574_MONOMER or MetaCyc_GHG4_2086_MONOMER | -
D-Glyceraldehyde:NAD+ oxidoreductase | H2O + D-glyceraldehyde + NAD(+) <-> 2 H(+) + NADH(2-) + D-glycerate | intracellular | 1.2.1.3 | SLGD_00902 or SLGD_01007 or MetaCyc_GHG4_901_MONOMER or MetaCyc_GHG4_1005_MONOMER | -
glycerol:NAD+ 2-oxidoreductase | H(+) + NADH(2-) + glycerone <-> NAD(+) + alditol | intracellular | 1.1.1.1, 1.1.1.14, 1.1.1.287, 1.1.1.6, 1.1.99.22 | - | -
ATP:glycerol 3-phosphotransferase | H(+) + sn-glycerol 3-phosphate(2-) + ADP <-> ATP + alditol | intracellular | 2.7.1.30 | SLGD_01592 or MetaCyc_GHG4_1589_MONOMER | -
sn-glycerol-3-phosphate phosphohydrolase | H2O + sn-glycerol 3-phosphate(2-) <-> alditol + phosphate | intracellular | 3.1.3.21 | SLGD_01592 | -
1-acylglycerol acylhydrolase | H2O + a monoacylglycerol <-> H(+) + fatty acid anion + alditol | intracellular | 3.1.1.23, 3.1.1.79 | MetaCyc_GHG4_1164_MONOMER or MetaCyc_GHG4_1586_MONOMER | -
triacylglycerol acylhydrolase | H2O + a triacylglycerol <-> H(+) + 1,2-diacyl-sn-glycerol + fatty acid anion | intracellular | 3.1.1.3, 3.1.1.34, 3.1.1.79 | MetaCyc_GHG4_318_MONOMER | -
UDPglucose:1,2-diacylglycerol 3-D-glucosyltransferase | H(+) + UDP + 3-D-Glucosyl-1,2-diacylglycerol <-> UDP-D-glucose(2-) + 1,2-diacyl-sn-glycerol | intracellular | 2.4.1.157 | SLGD_01851 | -
ATP:1,2-diacylglycerol 3-phosphotransferase | H(+) + a 1,2-diacylglycerol-3-phosphate + ADP <-> ATP + 1,2-diacyl-sn-glycerol | intracellular | 2.7.1.107 | SLGD_01346 | -
1,2-diacyl-sn-glycerol 3-phosphate phosphohydrolase | 1,2-diacyl-sn-glycerol + phosphate <-> a 1,2-diacylglycerol-3-phosphate + H2O | intracellular | 3.1.3.4, 3.1.3.81 | SLGD_01346 | -
acyl-CoA:1-acyl-sn-glycerol-3-phosphate 2-O-acyltransferase | a 1,2-diacylglycerol-3-phosphate + CoA <-> 1-acyl-sn-glycerol 3-phosphate + acyl-CoA | intracellular | 2.3.1.51 | SLGD_01204 or MetaCyc_GHG4_1201_MONOMER | -
acyl-CoA:sn-glycerol-3-phosphate 1-O-acyltransferase | CoA + 1-acyl-sn-glycerol 3-phosphate <-> acyl-CoA + sn-glycerol 3-phosphate(2-) | intracellular | 2.3.1.15 | SLGD_01546 or SLGD_01677 | -
ATP:glycerone phosphotransferase | H(+) + ADP + glycerone phosphate <-> ATP + glycerone | intracellular | 2.7.1.29 | MetaCyc_GHG4_1677_MONOMER | -